Cardiolipin Biosynthesis CL(20:2(11Z,14Z)/22:5(4Z,7Z,10Z,13Z,16Z)/20:5(5Z,8Z,11Z,14Z,17Z)/18:4(6Z,9Z,12Z,15Z)) (PW345832)

Organism: Mus musculus
Category: Metabolic
Propagated by homology from PW255436

Summary
Cardiolipin (CL) is an important component of the inner mitochondrial membrane where it constitutes about 20% of the total lipid composition. It is essential for the optimal function of numerous enzymes that are involved in mitochondrial energy metabolism (Wikipedia). Cardiolipin biosynthesis occurs mainly in the mitochondria, but there also exists an alternative synthesis route for CDP-diacylglycerol that takes place in the endoplasmic reticulum. This second route may supplement this pathway. All membrane-localized enzymes are coloured dark green in the image. First, dihydroxyacetone phosphate (or glycerone phosphate) from glycolysis is used by the cytosolic enzyme glycerol-3-phosphate dehydrogenase [NAD(+)] to synthesize sn-glycerol 3-phosphate. Second, the mitochondrial outer membrane enzyme glycerol-3-phosphate acyltransferase esterifies an acyl-group to the sn-1 position of sn-glycerol 3-phosphate to form 1-acyl-sn-glycerol 3-phosphate (lysophosphatidic acid or LPA). Third, the enzyme 1-acyl-sn-glycerol-3-phosphate acyltransferase converts LPA into phosphatidic acid (PA or 1,2-diacyl-sn-glycerol 3-phosphate) by esterifying an acyl-group to the sn-2 position of the glycerol backbone. PA is then transferred to the inner mitochondrial membrane to continue cardiolipin synthesis. Fourth, magnesium-dependent phosphatidate cytidylyltransferase catalyzes the conversion of PA into CDP-diacylglycerol. Fifth, CDP-diacylglycerol--glycerol-3-phosphate 3-phosphatidyltransferase synthesizes phosphatidylglycerophosphate (PGP). Sixth, phosphatidylglycerophosphatase and protein-tyrosine phosphatase dephosphorylates PGP to form phosphatidylglycerol (PG). Last, cardiolipin synthase catalyzes the synthesis of cardiolipin by transferring a phosphatidyl group from a second CDP-diacylglycerol to PG. It requires a divalent metal cation cofactor.

Proteins
Glycerol-3-phosphate dehydrogenase [NAD(+)], cytoplasmic (Gpd1, P13707); Glycerol-3-phosphate dehydrogenase [NAD(+)], cytoplasmic (Gpd1, Q5DTS5); 1-Acyl-sn-glycerol-3-phosphate acyltransferase epsilon (Agpat5, Q9D1E8); 1-acyl-sn-glycerol-3-phosphate acyltransferase epsilon (Agpat5, Q8CGN6); Phosphatidate cytidylyltransferase 2 (Cds2, Q99L43); Phosphatidate cytidylyltransferase 2 (Cds2, Q6NSU1); CDP-diacylglycerol--glycerol-3-phosphate 3-phosphatidyltransferase, mitochondrial (Pgs1, Q8BHF7); CDP-diacylglycerol--glycerol-3-phosphate 3-phosphatidyltransferase, mitochondrial (Pgs1, Q8R4R7); Phosphatidylglycerophosphatase and protein-tyrosine phosphatase 1 (Ptpmt1, Q66GT5); Phosphatidylglycerophosphatase and protein-tyrosine phosphatase 1 (Ptpmt1, Q9D622); Glycerol-3-phosphate acyltransferase; Cardiolipin synthase

Genes in the diagram
Gpam, Crls1

Metabolites
Coenzyme A; Cytidine monophosphate; Cytidine triphosphate; Dihydroxyacetone phosphate; Eicosadienoyl-CoA; Glycerol 3-phosphate; Hydrogen Ion; LysoPA(20:2(11Z,14Z)/0:0); NAD; NADH; Osbondoyl-CoA; PA(20:2(11Z,14Z)/22:5(4Z,7Z,10Z,13Z,16Z)); PG(16:0/16:0); Phosphate; Pyrophosphate; Water

Reactions among these elements
1. Dihydroxyacetone phosphate + NADH => Glycerol 3-phosphate + NAD; catalyst: Glycerol-3-phosphate dehydrogenase [NAD(+)], cytoplasmic (Gpd1)
2. Eicosadienoyl-CoA + Glycerol 3-phosphate => Coenzyme A + LysoPA(20:2(11Z,14Z)/0:0); catalyst: Glycerol-3-phosphate acyltransferase (Gpam)
3. LysoPA(20:2(11Z,14Z)/0:0) + Osbondoyl-CoA => Coenzyme A + PA(20:2(11Z,14Z)/22:5(4Z,7Z,10Z,13Z,16Z)); catalyst: 1-Acyl-sn-glycerol-3-phosphate acyltransferase epsilon